Generated by homology with MetaCyc database (JunGeng/Microbiota-D3), a genome-scale metabolic model of Bacteroides ovatus: subsystems with one or two reactions (part 1 of 5)

hydrogen sulfide biosynthesis II (mammalian)
- L-cysteine + H2O => ammonium + hydrogen sulfide + pyruvate in the system. L-cysteine desulfhydrase;L-cysteine desulfidase (EC 4.4.1.1, 4.4.1.28), encoded by Bovatus_RS10360.

L-lactaldehyde degradation (anaerobic)
- NAD+ + (S)-propane-1,2-diol <=> (S)-lactaldehyde + NADH + H+ in the system. L-1,2-propanediol oxidoreductase;L-lactaldehyde reductase (EC 1.1.1.77), encoded by fucO.

GDP-6-deoxy-D-altro-heptose biosynthesis
- GDP-6-deoxy-4-keto-D-arabino-heptose + NADPH + H+ => GDP-6-deoxy-D-altro-heptose + NADP+ in the system. GDP-6-deoxy-4-keto-D-arabino-heptose 4-reductase, encoded by Bovatus_RS01725. PMID 23689373, 22787156, 21711244.

ethanol degradation IV
- ethanol + hydrogen peroxide => acetaldehyde + 2 H2O in the system. ethanol peroxidase (EC 1.11.1.6), encoded by Bovatus_RS09875.

CMP-legionaminate biosynthesis I
- beta-D-fructofuranose 6-phosphate + L-glutamine <=> D-Glucosamine phosphate + L-glutamate in the system. glutamine:fructose-6-phosphate amidotransferase;D-glucosamine-6-phosphate synthase;glutaminemdashfructose-6-phosphate transaminase;glucosamine:fructose-6-phosphate aminotransferase;L-glutaminemdashD-fructose-6-phosphate aminotransferase;glucosamine-fructose-6-phosphate aminotransferase (EC 2.6.1.16), encoded by glmS.

UDP-N-acetyl-D-galactosamine biosynthesis III
- D-glucose-6-phosphate <=> beta-D-fructofuranose 6-phosphate in the system. phosphohexose isomerase;phosphoglucose isomerase;glucose-6-phosphate isomerase;Glucose-6-phosphate isomerase;glucose 6-phosphate isomerase (EC 5.3.1.9), encoded by Bovatus_RS10660.
- beta-D-fructofuranose 6-phosphate + L-glutamine <=> D-Glucosamine phosphate + L-glutamate in the system. glutamine:fructose-6-phosphate amidotransferase;D-glucosamine-6-phosphate synthase;glutaminemdashfructose-6-phosphate transaminase;glucosamine:fructose-6-phosphate aminotransferase;L-glutaminemdashD-fructose-6-phosphate aminotransferase;glucosamine-fructose-6-phosphate aminotransferase (EC 2.6.1.16), encoded by glmS.

UDP-N-acetyl-D-glucosamine biosynthesis I
- D-glucose-6-phosphate <=> beta-D-fructofuranose 6-phosphate in the system. phosphohexose isomerase;phosphoglucose isomerase;glucose-6-phosphate isomerase;Glucose-6-phosphate isomerase;glucose 6-phosphate isomerase (EC 5.3.1.9), encoded by Bovatus_RS10660.
- beta-D-fructofuranose 6-phosphate + L-glutamine <=> D-Glucosamine phosphate + L-glutamate in the system. glutamine:fructose-6-phosphate amidotransferase;D-glucosamine-6-phosphate synthase;glutaminemdashfructose-6-phosphate transaminase;glucosamine:fructose-6-phosphate aminotransferase;L-glutaminemdashD-fructose-6-phosphate aminotransferase;glucosamine-fructose-6-phosphate aminotransferase (EC 2.6.1.16), encoded by glmS.

butanol and isobutanol biosynthesis (engineered)
- butan-1-ol + NAD+ <=> butan-1-al + NADH + H+ in the system. butanol dehydrogenase;butyraldehyde reductase, encoded by Bovatus_RS07830.

pyruvate fermentation to butanol I
- butan-1-ol + NAD+ <=> butan-1-al + NADH + H+ in the system. butanol dehydrogenase;butyraldehyde reductase, encoded by Bovatus_RS07830.
- CoA + 2 Oxidized-ferredoxins + pyruvate <=> acetyl-CoA + CO2 + H+ + 2 Reduced-ferredoxins in the system. pyruvate synthase;pyruvate:ferredoxin oxidoreductase;pyruvate ferredoxin oxidoreductase;pyruvate-ferredoxin oxidoreductase (EC 1.2.7.1), encoded by nifJ.

pyruvate fermentation to butanol II (engineered)
- butan-1-ol + NAD+ <=> butan-1-al + NADH + H+ in the system. butanol dehydrogenase;butyraldehyde reductase, encoded by Bovatus_RS07830.

D-glucosaminate degradation
- 2-dehydro-3-deoxy-D-gluconate 6-phosphate => D-glyceraldehyde 3-phosphate + pyruvate in the system. 2-dehydro-3-deoxy-D-gluconate-6-phosphate aldolase;2-keto-3-deoxygluconate 6-phosphate aldolase;2-dehydro-3-deoxy-phosphogluconate aldolase;2-dehydro-3-deoxy-D-gluconate-6-phosphate D-glyceraldehyde-3-phosphate-lyase (pyruvate-forming) (EC 4.1.2.55, 4.1.2.14), encoded by Bovatus_RS06165.

Entner-Doudoroff shunt
- 2-dehydro-3-deoxy-D-gluconate 6-phosphate => D-glyceraldehyde 3-phosphate + pyruvate in the system. 2-dehydro-3-deoxy-D-gluconate-6-phosphate aldolase;2-keto-3-deoxygluconate 6-phosphate aldolase;2-dehydro-3-deoxy-phosphogluconate aldolase;2-dehydro-3-deoxy-D-gluconate-6-phosphate D-glyceraldehyde-3-phosphate-lyase (pyruvate-forming) (EC 4.1.2.55, 4.1.2.14), encoded by Bovatus_RS06165.

Kdo transfer to lipid IVA I
- CMP-3-deoxy-beta-D-manno-octulosonate + lipid IVA => CMP + alpha-Kdo-(2rarr6)-lipid IVA + H+ in the system. lipid IVA (2-6) 3-deoxy-D-manno-octulosonic acid transferase (EC 2.4.99.12), encoded by Bovatus_RS13670.
- CMP-3-deoxy-beta-D-manno-octulosonate + alpha-Kdo-(2rarr6)-lipid IVA => CMP + alpha-Kdo-(2->4)-alpha-Kdo-(2->6)-lipid IVA + H+ in the system. (KDO)-lipid IVA (2-4) 3-deoxy-D-manno-octulosonic acid transferase;KDO transferase (EC 2.4.99.13), encoded by Bovatus_RS13670.

Kdo transfer to lipid IVA II
- CMP-3-deoxy-beta-D-manno-octulosonate + lipid IVA => CMP + alpha-Kdo-(2rarr6)-lipid IVA + H+ in the system. lipid IVA (2-6) 3-deoxy-D-manno-octulosonic acid transferase (EC 2.4.99.12), encoded by Bovatus_RS13670.

2,3-dihydroxybenzoate biosynthesis
- chorismate <=> isochorismate in the system. isochorismate synthase;vibriobactin-specific isochorismate synthase (EC 5.4.4.2), encoded by Bovatus_RS24170.

salicylate biosynthesis I
- chorismate <=> isochorismate in the system. isochorismate synthase;vibriobactin-specific isochorismate synthase (EC 5.4.4.2), encoded by Bovatus_RS24170.

adenine and adenosine salvage III
- inosine + phosphate <=> hypoxanthine + alpha-D-ribose-1-phosphate in the system. inosine phosphorylase (EC 2.4.2.1), encoded by Bovatus_RS11935. PMID 11337031.
- hypoxanthine + 5-phospho-alpha-D-ribose 1-diphosphate => IMP + diphosphate in the system. hypoxanthine phosphoribosyltransferase (EC 2.4.2.8), encoded by hpt.

adenosine nucleotides degradation II
- inosine + phosphate <=> hypoxanthine + alpha-D-ribose-1-phosphate in the system. inosine phosphorylase (EC 2.4.2.1), encoded by Bovatus_RS11935. PMID 11337031.
- AMP + H2O => adenosine + phosphate in the system. AMP phosphatase;AMP 5'-nucleotidase;AMP phosphohydrolase;5'-AMP nucleotidase (EC 3.1.3.5), encoded by Bovatus_RS12835.

adenosine nucleotides degradation I
- IMP + NAD+ + H2O <=> NADH + H+ + XMP in the system. IMP dehydrogenase;inosine-5'-monophosphate dehydrogenase;inosine 5'-monophosphate dehydrogenase (EC 1.1.1.205), encoded by guaB.
- H2O + XMP => phosphate + xanthosine in the system. XMP 5'-nucleotidase;XMP phosphohydrolase (EC 3.1.3.5), encoded by Bovatus_RS12835.

L-galactose degradation
- L-Galactose + NADP+ => L-galactono-1,5-lactone + NADPH + H+ in the system. L-galactose dehydrogenase, encoded by Bovatus_RS18095. PMID 24963813.

adenine salvage
- hypoxanthine + 5-phospho-alpha-D-ribose 1-diphosphate => IMP + diphosphate in the system. hypoxanthine phosphoribosyltransferase (EC 2.4.2.8), encoded by hpt.
- adenine + 5-phospho-alpha-D-ribose 1-diphosphate => AMP + diphosphate in the system. adenine phosphoribosyltransferase (EC 2.4.2.7), encoded by Bovatus_RS16340.

bacimethrin and bacimethrin pyrophosphate biosynthesis
- ATP + bacimethrin => AMP + bacimethrin pyrophosphate + H+ in the system. bacimethrin diphosphokinase, encoded by thiD. PMID 24654570.

starch degradation I
- Maltose + H2O => 2 D-Glucose in the system. alpha-glucosidase (EC 3.2.1.20), encoded by Bovatus_RS21195.

L-serine biosynthesis II
- (R)-glycerate + NAD(P)+ <=> NADH-P-OR-NOP + hydroxypyruvate + H+ in the system. hydroxypyruvate reductase;hydroxypyruvate oxidoreductase;hydroxypyruvate reductase Me (EC 1.1.1.81), encoded by Bovatus_RS02230.

L-homocysteine biosynthesis
- acetyl-CoA + L-homoserine <=> CoA + O-acetyl-L-homoserine in the system. homoserine O-acetyltransferase (EC 2.3.1.31), encoded by metA.
- O-acetyl-L-homoserine + hydrogen sulfide <=> acetate + L-homocysteine + H+ in the system. O-acetylhomoserine sulfhydrylase (EC 2.5.1.49), encoded by Bovatus_RS09470 or Bovatus_RS11545.

L-methionine biosynthesis I
- 5-METHYL-THF-GLU-N + L-homocysteine => L-methionine + H4PteGlun in the system. cob(I)alamin-dependent methionine synthase (EC 2.1.1.13), encoded by metH or Bovatus_RS00625.
- 2-iminopropanoate + H2O => ammonium + pyruvate in the system. 2-iminopropanoate deaminase (EC 3.5.99.10), encoded by Bovatus_RS06630.

L-methionine biosynthesis III
- 5-METHYL-THF-GLU-N + L-homocysteine => L-methionine + H4PteGlun in the system. cob(I)alamin-dependent methionine synthase (EC 2.1.1.13), encoded by metH or Bovatus_RS00625.

L-methionine salvage from L-homocysteine
- 5-METHYL-THF-GLU-N + L-homocysteine => L-methionine + H4PteGlun in the system. cob(I)alamin-dependent methionine synthase (EC 2.1.1.13), encoded by metH or Bovatus_RS00625.

tetrahydromethanopterin biosynthesis
- [1-(2-amino-7-methyl-4-oxo-7,8-dihydro-3H-pteridin-6-yl)]ethyl diphosphate + 4-(beta-D-ribofuranosyl)aminobenzene-5'-phosphate => [1-(2-amino-7-methyl-4-oxo-7,8-dihydro-3H-pteridin-6-yl)]ethyl-4-(beta-D-ribofuranosyl)aminobenzene 5'-phosphate + diphosphate in the system. dihydropteroate synthase (EC 2.5.1.105), encoded by Bovatus_RS07055.

3,8-divinyl-chlorophyllide a biosynthesis II (anaerobic)
- coproporphyrinogen III + 2 S-Adenosyl-L-methionine => 2 CO2 + 2 5'-deoxyadenosine + 2 L-methionine + protoporphyrinogen IX in the system. coproporphyrinogen dehydrogenase;coproporphyrinogen III dehydrogenase (EC 1.3.98.3), encoded by hemW.

heme b biosynthesis II (anaerobic)
- coproporphyrinogen III + 2 S-Adenosyl-L-methionine => 2 CO2 + 2 5'-deoxyadenosine + 2 L-methionine + protoporphyrinogen IX in the system. coproporphyrinogen dehydrogenase;coproporphyrinogen III dehydrogenase (EC 1.3.98.3), encoded by hemW.
- ferroheme b + 2 H+ <=> Fe2+ + protoporphyrin IX in the system. protoporphyrin ferrochelatase;deferrochelatase (EC 4.99.1.1), encoded by Bovatus_RS01755.

tetrahydrofolate biosynthesis
- (7,8-dihydropterin-6-yl)methyl diphosphate + 4-aminobenzoate => 7,8-dihydropteroate + diphosphate in the system. (2-amino-4-hydroxy-7,8-dihydropteridin-6-yl)methyl-diphosphate:4-aminobenzoate 2-amino-4-hydroxydihydropteridine-6-methenyltransferase;dihydropteroate synthase (EC 2.5.1.15), encoded by WP_052587980.1.
- 7,8-dihydropteroate + ATP + L-glutamate => ADP + 7,8-dihydrofolate monoglutamate + H+ + phosphate in the system. dihydrofolate synthetase;folylpolyglutamate synthase (EC 6.3.2.12), encoded by Bovatus_RS06625.

guanine and guanosine salvage
- guanosine + phosphate <=> guanine + alpha-D-ribose-1-phosphate in the system. guanosine phosphorylase (EC 2.4.2.15, 2.4.2.1), encoded by Bovatus_RS11935.
- guanine + 5-phospho-alpha-D-ribose 1-diphosphate => GMP + diphosphate in the system. guanine phosphoribosyltransferase (EC 2.4.2.8), encoded by hpt.

guanine and guanosine salvage II
- guanine + 5-phospho-alpha-D-ribose 1-diphosphate => GMP + diphosphate in the system. guanine phosphoribosyltransferase (EC 2.4.2.8), encoded by hpt.

6-hydroxymethyl-dihydropterin diphosphate biosynthesis III (Chlamydia)
- GTP + 3 H2O => 2,5-diamino-6-(5-phospho-D-ribosylamino)pyrimidin-4(3H)-one + formate + diphosphate + 2 H+ in the system. GTP cyclohydrolase II (EC 3.5.4.25), encoded by Bovatus_RS11660.

6-hydroxymethyl-dihydropterin diphosphate biosynthesis I
- GTP + H2O => 7,8-dihydroneopterin 3'-triphosphate + formate + H+ in the system. GTP cyclohydrolase;GTP cyclohydrolase I (EC 3.5.4.16), encoded by folE.

6-hydroxymethyl-dihydropterin diphosphate biosynthesis IV (Plasmodium)
- GTP + H2O => 7,8-dihydroneopterin 3'-triphosphate + formate + H+ in the system. GTP cyclohydrolase;GTP cyclohydrolase I (EC 3.5.4.16), encoded by folE.

drosopterin and aurodrosopterin biosynthesis
- GTP + H2O => 7,8-dihydroneopterin 3'-triphosphate + formate + H+ in the system. GTP cyclohydrolase;GTP cyclohydrolase I (EC 3.5.4.16), encoded by folE.

erythro-tetrahydrobiopterin biosynthesis I
- GTP + H2O => 7,8-dihydroneopterin 3'-triphosphate + formate + H+ in the system. GTP cyclohydrolase;GTP cyclohydrolase I (EC 3.5.4.16), encoded by folE.

erythro-tetrahydrobiopterin biosynthesis II
- GTP + H2O => 7,8-dihydroneopterin 3'-triphosphate + formate + H+ in the system. GTP cyclohydrolase;GTP cyclohydrolase I (EC 3.5.4.16), encoded by folE.

preQ0 biosynthesis
- GTP + H2O => 7,8-dihydroneopterin 3'-triphosphate + formate + H+ in the system. GTP cyclohydrolase;GTP cyclohydrolase I (EC 3.5.4.16), encoded by folE.
- ammonium + ATP + 7-carboxy-7-deazaguanine => preQ0 + ADP + H+ + phosphate + H2O in the system. 7-cyano-7-deazaguanine synthase (EC 6.3.4.20), encoded by queC.

tetrahydromonapterin biosynthesis
- GTP + H2O => 7,8-dihydroneopterin 3'-triphosphate + formate + H+ in the system. GTP cyclohydrolase;GTP cyclohydrolase I (EC 3.5.4.16), encoded by folE.

threo-tetrahydrobiopterin biosynthesis
- GTP + H2O => 7,8-dihydroneopterin 3'-triphosphate + formate + H+ in the system. GTP cyclohydrolase;GTP cyclohydrolase I (EC 3.5.4.16), encoded by folE.

tRNA-uridine 2-thiolation (yeast mitochondria)
- an oxidized electron carrier + glycine + GTP + (-)CH2H4folate + H2O + a tRNA uridine34 => DIHYDROFOLATE-GLU-N + A(H2) + GDP + 2 H+ + phosphate + 5-carbo-me-ami-me-ur-34-tRNALeu in the system. 5-carboxymethylaminomethyluridineuridine-[tRNA] synthase;5-carboxymethylaminomethyluridine-tRNA synthase, encoded by mnmG.

(3R)-linalool biosynthesis
- dimethylallyl diphosphate + isopentenyl diphosphate => geranyl diphosphate + diphosphate in the system. geranyl pyrophosphate synthase;dimethylallyltransferase;geranylpyrophosphate synthase;geranyl diphosphate synthase;dimethylallyltranstransferase (EC 2.5.1.1), encoded by Bovatus_RS10215.

(3S)-linalool biosynthesis
- dimethylallyl diphosphate + isopentenyl diphosphate => geranyl diphosphate + diphosphate in the system. geranyl pyrophosphate synthase;dimethylallyltransferase;geranylpyrophosphate synthase;geranyl diphosphate synthase;dimethylallyltranstransferase (EC 2.5.1.1), encoded by Bovatus_RS10215.

bisabolene biosynthesis (engineered)
- dimethylallyl diphosphate + isopentenyl diphosphate => geranyl diphosphate + diphosphate in the system. geranyl pyrophosphate synthase;dimethylallyltransferase;geranylpyrophosphate synthase;geranyl diphosphate synthase;dimethylallyltranstransferase (EC 2.5.1.1), encoded by Bovatus_RS10215.
- isopentenyl diphosphate + geranyl diphosphate => (2E,6E)-farnesyl diphosphate + diphosphate in the system. farnesyl diphosphate synthase;omega,E,E-farnesyl diphosphate synthase;farnesyl pyrophosphate synthase (EC 2.5.1.10), encoded by Bovatus_RS10215.

geranyl diphosphate biosynthesis
- dimethylallyl diphosphate + isopentenyl diphosphate => geranyl diphosphate + diphosphate in the system. geranyl pyrophosphate synthase;dimethylallyltransferase;geranylpyrophosphate synthase;geranyl diphosphate synthase;dimethylallyltranstransferase (EC 2.5.1.1), encoded by Bovatus_RS10215.

ipsdienol biosynthesis
- dimethylallyl diphosphate + isopentenyl diphosphate => geranyl diphosphate + diphosphate in the system. geranyl pyrophosphate synthase;dimethylallyltransferase;geranylpyrophosphate synthase;geranyl diphosphate synthase;dimethylallyltranstransferase (EC 2.5.1.1), encoded by Bovatus_RS10215.

linalool biosynthesis I
- dimethylallyl diphosphate + isopentenyl diphosphate => geranyl diphosphate + diphosphate in the system. geranyl pyrophosphate synthase;dimethylallyltransferase;geranylpyrophosphate synthase;geranyl diphosphate synthase;dimethylallyltranstransferase (EC 2.5.1.1), encoded by Bovatus_RS10215.

mono-trans, poly-cis decaprenyl phosphate biosynthesis
- dimethylallyl diphosphate + isopentenyl diphosphate => geranyl diphosphate + diphosphate in the system. geranyl pyrophosphate synthase;dimethylallyltransferase;geranylpyrophosphate synthase;geranyl diphosphate synthase;dimethylallyltranstransferase (EC 2.5.1.1), encoded by Bovatus_RS10215.

trans, trans-farnesyl diphosphate biosynthesis
- dimethylallyl diphosphate + isopentenyl diphosphate => geranyl diphosphate + diphosphate in the system. geranyl pyrophosphate synthase;dimethylallyltransferase;geranylpyrophosphate synthase;geranyl diphosphate synthase;dimethylallyltranstransferase (EC 2.5.1.1), encoded by Bovatus_RS10215.
- isopentenyl diphosphate + geranyl diphosphate => (2E,6E)-farnesyl diphosphate + diphosphate in the system. farnesyl diphosphate synthase;omega,E,E-farnesyl diphosphate synthase;farnesyl pyrophosphate synthase (EC 2.5.1.10), encoded by Bovatus_RS10215.

viridicatumtoxin biosynthesis
- dimethylallyl diphosphate + isopentenyl diphosphate => geranyl diphosphate + diphosphate in the system. geranyl pyrophosphate synthase;dimethylallyltransferase;geranylpyrophosphate synthase;geranyl diphosphate synthase;dimethylallyltranstransferase (EC 2.5.1.1), encoded by Bovatus_RS10215.

L-tryptophan degradation II (via pyruvate)
- L-tryptophan <=> 2-aminoprop-2-enoate + indole in the system. tryptophanase, encoded by Bovatus_RS07695.
- 2-iminopropanoate + H2O => ammonium + pyruvate in the system. 2-iminopropanoate deaminase (EC 3.5.99.10), encoded by Bovatus_RS06630.

methylglyoxal degradation I
- (R)-S-lactoylglutathione + H2O => (R)-lactate + glutathione + H+ in the system. S-lactoylglutathione hydrolase;glyoxalase II (cytoplasmic);hydroxyacylglutathione hydrolase (EC 3.1.2.6), encoded by Bovatus_RS02535.

folate polyglutamylation
- L-serine + H4PteGlun <=> glycine + (-)CH2H4folate + H2O in the system. serine hydroxymethyltransferase;5,10-methylenetetrahydrofolate:glycine hydroxymethyltransferase (EC 2.1.2.1), encoded by glyA.
- ATP + formate + H4PteGlun <=> ADP + FORMYL-THF-GLU-N + phosphate in the system. formate--tetrahydrofolate ligase;formate:tetrahydrofolate ligase;formyltetrahydrofolate synthetase;formate:tetrahydropteroylpolyglutamate ligase;formate-tetrahydrofolate ligase (EC 6.3.4.3), encoded by Bovatus_RS04440.

glycine betaine degradation I
- L-serine + H4PteGlun <=> glycine + (-)CH2H4folate + H2O in the system. serine hydroxymethyltransferase;5,10-methylenetetrahydrofolate:glycine hydroxymethyltransferase (EC 2.1.2.1), encoded by glyA.
- 2-iminopropanoate + H2O => ammonium + pyruvate in the system. 2-iminopropanoate deaminase (EC 3.5.99.10), encoded by Bovatus_RS06630.

glycine betaine degradation II (mammalian)
- L-serine + H4PteGlun <=> glycine + (-)CH2H4folate + H2O in the system. serine hydroxymethyltransferase;5,10-methylenetetrahydrofolate:glycine hydroxymethyltransferase (EC 2.1.2.1), encoded by glyA.

glycine biosynthesis I
- L-serine + H4PteGlun <=> glycine + (-)CH2H4folate + H2O in the system. serine hydroxymethyltransferase;5,10-methylenetetrahydrofolate:glycine hydroxymethyltransferase (EC 2.1.2.1), encoded by glyA.

photorespiration
- L-serine + H4PteGlun <=> glycine + (-)CH2H4folate + H2O in the system. serine hydroxymethyltransferase;5,10-methylenetetrahydrofolate:glycine hydroxymethyltransferase (EC 2.1.2.1), encoded by glyA.
- glycine + NAD+ + H4PteGlun <=> ammonium + CO2 + (-)CH2H4folate + NADH in the system. gcv system;glycine decarboxylase;glycine cleavage complex, encoded by gcvP or gcvT.

ethylene glycol degradation
- ethylene glycol + NAD+ <=> glycolaldehyde + NADH + H+ in the system. glycolaldehyde reductase (EC 1.1.1.77), encoded by fucO.

CDP-diacylglycerol biosynthesis I
- glycerone phosphate + NADH-P-OR-NOP + H+ => sn-glycerol 3-phosphate + NAD(P)+ in the system. glycerol-3-phosphate dehydrogenase (EC 1.1.1.94), encoded by Bovatus_RS10655.
- CTP + 1-acyl-2-hexadecenoyl-sn-glycero-3-phosphate + H+ => CDP-DAG + diphosphate in the system. phosphatidate cytidylyltransferase;CTP:phosphatidate cytidyltransferase;CDP-diacylglycerol synthase (EC 2.7.7.41), encoded by Bovatus_RS20985 or Bovatus_RS22935.

glucosylglycerol biosynthesis
- glycerone phosphate + NADH-P-OR-NOP + H+ => sn-glycerol 3-phosphate + NAD(P)+ in the system. glycerol-3-phosphate dehydrogenase (EC 1.1.1.94), encoded by Bovatus_RS10655.
- alpha-D-glucopyranose 1-phosphate <=> D-glucose-6-phosphate in the system. phosphoglucomutase;alpha-phosphoglucomutase (EC 5.4.2.2), encoded by Bovatus_RS07980.

L-Ndelta-acetylornithine biosynthesis
- ATP + L-glutamate => ADP + gamma-L-glutamyl 5-phosphate in the system. glutamate 5-kinase;gamma-glutamyl kinase (EC 2.7.2.11), encoded by proB.
- gamma-L-glutamyl 5-phosphate + NADPH + H+ => L-glutamate-5-semialdehyde + NADP+ + phosphate in the system. glutamate-5-semialdehyde dehydrogenase;gamma-glutamyl phosphate reductase (EC 1.2.1.41), encoded by Bovatus_RS18655.

L-ornithine biosynthesis II
- ATP + L-glutamate => ADP + gamma-L-glutamyl 5-phosphate in the system. glutamate 5-kinase;gamma-glutamyl kinase (EC 2.7.2.11), encoded by proB.
- gamma-L-glutamyl 5-phosphate + NADPH + H+ => L-glutamate-5-semialdehyde + NADP+ + phosphate in the system. glutamate-5-semialdehyde dehydrogenase;gamma-glutamyl phosphate reductase (EC 1.2.1.41), encoded by Bovatus_RS18655.

L-glutamate biosynthesis III
- L-glutamate + NADP+ + H2O <=> 2-oxoglutarate + ammonium + NADPH + H+ in the system. glutamate dehydrogenase 1 (NADP-dependent);glutamate dehydrogenase 2 (NADP-dependent);glutamate dehydrogenase (NADP-dependent);L-glutamate:NADP+ oxidoreductase (deaminating) (EC 1.4.1.4), encoded by Bovatus_RS09870 or gdhA or Bovatus_RS22240.

nitrate reduction V (assimilatory)
- L-glutamate + NADP+ + H2O <=> 2-oxoglutarate + ammonium + NADPH + H+ in the system. glutamate dehydrogenase 1 (NADP-dependent);glutamate dehydrogenase 2 (NADP-dependent);glutamate dehydrogenase (NADP-dependent);L-glutamate:NADP+ oxidoreductase (deaminating) (EC 1.4.1.4), encoded by Bovatus_RS09870 or gdhA or Bovatus_RS22240.

nitrate reduction VI (assimilatory)
- L-glutamate + NADP+ + H2O <=> 2-oxoglutarate + ammonium + NADPH + H+ in the system. glutamate dehydrogenase 1 (NADP-dependent);glutamate dehydrogenase 2 (NADP-dependent);glutamate dehydrogenase (NADP-dependent);L-glutamate:NADP+ oxidoreductase (deaminating) (EC 1.4.1.4), encoded by Bovatus_RS09870 or gdhA or Bovatus_RS22240.

GABA shunt
- L-glutamate + H+ => 4-aminobutanoate + CO2 in the system. glutamate decarboxylase B;glutamate decarboxylase A (EC 4.1.1.15), encoded by Bovatus_RS13150.

L-glutamate degradation IV
- L-glutamate + H+ => 4-aminobutanoate + CO2 in the system. glutamate decarboxylase B;glutamate decarboxylase A (EC 4.1.1.15), encoded by Bovatus_RS13150.

L-glutamate degradation IX (via 4-aminobutanoate)
- L-glutamate + H+ => 4-aminobutanoate + CO2 in the system. glutamate decarboxylase B;glutamate decarboxylase A (EC 4.1.1.15), encoded by Bovatus_RS13150.

L-glutamine degradation I
- L-glutamine + H2O => ammonium + L-glutamate in the system. glutaminase;glutaminase B (EC 3.5.1.38, 3.5.1.2), encoded by glsA or asnB.

L-glutamate biosynthesis IV
- 2-oxoglutarate + L-glutamine + NADH + H+ => 2 L-glutamate + NAD+ in the system. glutamate synthase (NADH-dependent) (EC 1.4.1.14), encoded by gltB or Bovatus_RS05845.

ammonia assimilation cycle I
- 2-oxoglutarate + L-glutamine + NADH + H+ => 2 L-glutamate + NAD+ in the system. glutamate synthase (NADH-dependent) (EC 1.4.1.14), encoded by gltB or Bovatus_RS05845.

4,4'-disulfanediyldibutanoate degradation
- 4,4'-disulfanediyldibutanoate + NADH + H+ => 2 4-sulfanylbutanoate + NAD+ in the system. 4,4'-dithiodibutanoate disulfide reductase (EC 1.8.1.20), encoded by Bovatus_RS10295. PMID 19959574.

3,3'-disulfanediyldipropannoate degradation
- ATP + CoA + 3-sulfinopropionate => ADP + 3-sulfinopropanoyl-CoA + phosphate in the system. 3-sulfinopropionyl-CoA synthetase, encoded by sucC. PMID 23354747.

beta-D-glucuronide and D-glucuronate degradation
- aldehydo-D-glucuronate <=> (2S,3S,4S)-2,3,4,6-tetrahydroxy-5-oxohexanoate in the system. D-glucuronate isomerase (EC 5.3.1.12), encoded by uxaC.

N-acetylglucosamine degradation I
- alpha-D-glucosamine 6-phosphate + H2O <=> ammonium + beta-D-fructofuranose 6-phosphate in the system. glucosamine 6-phosphate isomerase;glucosamine-6-phosphate deaminase (EC 3.5.99.6), encoded by Bovatus_RS00675 or Bovatus_RS18025 or nagB.
- N-Acetyl-D-glucosamine 6-phosphate + H2O => acetate + D-Glucosamine phosphate in the system. N-acetylglucosamine-6-phosphate deacetylase (EC 3.5.1.25), encoded by nagA or nagA or nagA.

chitin degradation I (archaea)
- alpha-D-glucosamine 6-phosphate + H2O <=> ammonium + beta-D-fructofuranose 6-phosphate in the system. glucosamine 6-phosphate isomerase;glucosamine-6-phosphate deaminase (EC 3.5.99.6), encoded by Bovatus_RS00675 or Bovatus_RS18025 or nagB.

phytate degradation I
- 1D-myo-inositol 1-monophosphate + H2O => myo-inositol + phosphate in the system. inositol-1-phosphate monophosphatase;myo-inositol 1-phosphate monophosphatase;inositol-1(or 4)-monophosphatase;myo-inositol-1-phosphate monophosphatase;inositol-phosphate phosphatase (EC 3.1.3.25), encoded by Bovatus_RS13950.
- 1D-myo-inositol 2-monophosphate + H2O => myo-inositol + phosphate in the system. myo-inositol-monophosphate phosphohydrolase;inositol monophosphatase (EC 3.1.3.25), encoded by Bovatus_RS13950.

GDP-glucose biosynthesis
- ATP + D-Glucose => ADP + D-glucose-6-phosphate + H+ in the system. glucokinase;alpha-D-glucopyranose 6-kinase;ATP:D-glucose 6-phosphotransferase;hexokinase (EC 2.7.1.1, 2.7.1.2), encoded by Bovatus_RS11830 or Bovatus_RS23810.
- alpha-D-glucopyranose 1-phosphate <=> D-glucose-6-phosphate in the system. phosphoglucomutase;alpha-phosphoglucomutase (EC 5.4.2.2), encoded by Bovatus_RS07980.

glucose and glucose-1-phosphate degradation
- ATP + D-Glucose => ADP + D-glucose-6-phosphate + H+ in the system. glucokinase;alpha-D-glucopyranose 6-kinase;ATP:D-glucose 6-phosphotransferase;hexokinase (EC 2.7.1.1, 2.7.1.2), encoded by Bovatus_RS11830 or Bovatus_RS23810.
- alpha-D-glucopyranose 1-phosphate <=> D-glucose-6-phosphate in the system. phosphoglucomutase;alpha-phosphoglucomutase (EC 5.4.2.2), encoded by Bovatus_RS07980.

glycogen degradation I
- ATP + D-Glucose => ADP + D-glucose-6-phosphate + H+ in the system. glucokinase;alpha-D-glucopyranose 6-kinase;ATP:D-glucose 6-phosphotransferase;hexokinase (EC 2.7.1.1, 2.7.1.2), encoded by Bovatus_RS11830 or Bovatus_RS23810.
- alpha-D-glucopyranose 1-phosphate <=> D-glucose-6-phosphate in the system. phosphoglucomutase;alpha-phosphoglucomutase (EC 5.4.2.2), encoded by Bovatus_RS07980.

sucrose degradation III (sucrose invertase)
- ATP + D-Glucose => ADP + D-glucose-6-phosphate + H+ in the system. glucokinase;alpha-D-glucopyranose 6-kinase;ATP:D-glucose 6-phosphotransferase;hexokinase (EC 2.7.1.1, 2.7.1.2), encoded by Bovatus_RS11830 or Bovatus_RS23810.
- D-glucose-6-phosphate <=> beta-D-fructofuranose 6-phosphate in the system. phosphohexose isomerase;phosphoglucose isomerase;glucose-6-phosphate isomerase;Glucose-6-phosphate isomerase;glucose 6-phosphate isomerase (EC 5.3.1.9), encoded by Bovatus_RS10660.

trehalose degradation I (low osmolarity)
- ATP + D-Glucose => ADP + D-glucose-6-phosphate + H+ in the system. glucokinase;alpha-D-glucopyranose 6-kinase;ATP:D-glucose 6-phosphotransferase;hexokinase (EC 2.7.1.1, 2.7.1.2), encoded by Bovatus_RS11830 or Bovatus_RS23810.

trehalose degradation II (cytosolic)
- ATP + D-Glucose => ADP + D-glucose-6-phosphate + H+ in the system. glucokinase;alpha-D-glucopyranose 6-kinase;ATP:D-glucose 6-phosphotransferase;hexokinase (EC 2.7.1.1, 2.7.1.2), encoded by Bovatus_RS11830 or Bovatus_RS23810.

trehalose degradation IV
- ATP + D-Glucose => ADP + D-glucose-6-phosphate + H+ in the system. glucokinase;alpha-D-glucopyranose 6-kinase;ATP:D-glucose 6-phosphotransferase;hexokinase (EC 2.7.1.1, 2.7.1.2), encoded by Bovatus_RS11830 or Bovatus_RS23810.

trehalose degradation V
- ATP + D-Glucose => ADP + D-glucose-6-phosphate + H+ in the system. glucokinase;alpha-D-glucopyranose 6-kinase;ATP:D-glucose 6-phosphotransferase;hexokinase (EC 2.7.1.1, 2.7.1.2), encoded by Bovatus_RS11830 or Bovatus_RS23810.
- alpha-D-glucopyranose 1-phosphate <=> D-glucose-6-phosphate in the system. phosphoglucomutase;alpha-phosphoglucomutase (EC 5.4.2.2), encoded by Bovatus_RS07980.

NAD/NADP-NADH/NADPH cytosolic interconversion (yeast)
- D-glucose-6-phosphate + NADP+ => 6-phospho D-glucono-1,5-lactone + NADPH + H+ in the system. glucose-6-phosphate dehydrogenase;glucose-6-phosphate 1-dehydrogenase;NADP+-dependent glucose-6-phosphate dehydrogenase (EC 1.1.1.49), encoded by zwf.
- ATP + NAD+ => ADP + NADP+ + H+ in the system. NAD kinase;NAD(+) kinase (EC 2.7.1.23), encoded by Bovatus_RS19710.

superpathway of glycolysis and the Entner-Doudoroff pathway
- D-glucose-6-phosphate + NADP+ => 6-phospho D-glucono-1,5-lactone + NADPH + H+ in the system. glucose-6-phosphate dehydrogenase;glucose-6-phosphate 1-dehydrogenase;NADP+-dependent glucose-6-phosphate dehydrogenase (EC 1.1.1.49), encoded by zwf.
- 6-phospho D-glucono-1,5-lactone + H2O => D-gluconate 6-phosphate + H+ in the system. 6-phosphogluconolactonase (EC 3.1.1.31), encoded by Bovatus_RS22745.

enterobacterial common antigen biosynthesis
- di-trans,octa-cis-undecaprenyl phosphate + UDP-N-acetyl-alpha-D-glucosamine => N-acetyl-alpha-D-glucosaminyldiphospho-ditrans,octacis-undecaprenol + UMP in the system. undecaprenyl-phosphate N-acetylglucosaminyl 1-phosphate transferase;UDP-N-acetylglucosaminemdashundecaprenyl-phosphate N-acetylglucosaminephosphotransferase (EC 2.7.8.33), encoded by Bovatus_RS05790.

poly(3-O-beta-D-glucopyranosyl-N-acetylgalactosamine 1-phosphate) wall teichoic acid biosynthesis
- di-trans,octa-cis-undecaprenyl phosphate + UDP-N-acetyl-alpha-D-glucosamine => N-acetyl-alpha-D-glucosaminyldiphospho-ditrans,octacis-undecaprenol + UMP in the system. undecaprenyl-phosphate N-acetylglucosaminyl 1-phosphate transferase;UDP-N-acetylglucosaminemdashundecaprenyl-phosphate N-acetylglucosaminephosphotransferase (EC 2.7.8.33), encoded by Bovatus_RS05790.
- N-acetyl-alpha-D-glucosaminyldiphospho-ditrans,octacis-undecaprenol + UDP-N-acetyl-alpha-D-mannosamine => ManNAc-GlcNAc-PP-undecaprenol + H+ + UDP in the system. N-acetylglucosaminyldiphosphoundecaprenol N-acetyl-beta-D-mannosaminyltransferase;UDP-N-acetylmannosamine transferase (EC 2.4.1.187), encoded by Bovatus_RS01215.

poly(glycerol phosphate) wall teichoic acid biosynthesis
- di-trans,octa-cis-undecaprenyl phosphate + UDP-N-acetyl-alpha-D-glucosamine => N-acetyl-alpha-D-glucosaminyldiphospho-ditrans,octacis-undecaprenol + UMP in the system. undecaprenyl-phosphate N-acetylglucosaminyl 1-phosphate transferase;UDP-N-acetylglucosaminemdashundecaprenyl-phosphate N-acetylglucosaminephosphotransferase (EC 2.7.8.33), encoded by Bovatus_RS05790.
- N-acetyl-alpha-D-glucosaminyldiphospho-ditrans,octacis-undecaprenol + UDP-N-acetyl-alpha-D-mannosamine => ManNAc-GlcNAc-PP-undecaprenol + H+ + UDP in the system. N-acetylglucosaminyldiphosphoundecaprenol N-acetyl-beta-D-mannosaminyltransferase;UDP-N-acetylmannosamine transferase (EC 2.4.1.187), encoded by Bovatus_RS01215.

2-O-alpha-mannosyl-D-glycerate degradation
- ATP + (R)-glycerate => 2-phospho-D-glycerate + ADP + H+ in the system. glycerate 2-kinase (EC 2.7.1.165), encoded by Bovatus_RS13995.

D-galactarate degradation I
- ATP + (R)-glycerate => 2-phospho-D-glycerate + ADP + H+ in the system. glycerate 2-kinase (EC 2.7.1.165), encoded by Bovatus_RS13995.

D-glucarate degradation I
- ATP + (R)-glycerate => 2-phospho-D-glycerate + ADP + H+ in the system. glycerate 2-kinase (EC 2.7.1.165), encoded by Bovatus_RS13995.

glycolate and glyoxylate degradation I
- ATP + (R)-glycerate => 2-phospho-D-glycerate + ADP + H+ in the system. glycerate 2-kinase (EC 2.7.1.165), encoded by Bovatus_RS13995.

GDP-6-deoxy-D-talose biosynthesis
- GDP-alpha-D-mannose => GDP-4-dehydro-alpha-D-rhamnose + H2O in the system. GDP-D-mannose 4,6-dehydratase;GDP-mannose 4,6-dehydratase;GDP-alpha-D-mannose 4,6-dehydratase;GDP-D-mannose dehydratase (EC 4.2.1.47), encoded by gmd.

GDP-D-perosamine biosynthesis
- GDP-alpha-D-mannose => GDP-4-dehydro-alpha-D-rhamnose + H2O in the system. GDP-D-mannose 4,6-dehydratase;GDP-mannose 4,6-dehydratase;GDP-alpha-D-mannose 4,6-dehydratase;GDP-D-mannose dehydratase (EC 4.2.1.47), encoded by gmd.